# Metabolic pathways - Microbispora hainanensis (part 4 of 9)
KEGG pathway mhai01100
Organism: Microbispora hainanensis (Prokaryotes > Bacteria > Actinomycetota > Microbispora)
Projected from a reference pathway through KEGG orthologs, so not all of it need apply to this organism.

C5 isoprenoid biosynthesis, non-mevalonate pathway (module M00096, partly present):
(1) D-Glyceraldehyde 3-phosphate + Pyruvate <=> 1-Deoxy-D-xylulose 5-phosphate. Pyruvate + D-Glyceraldehyde 3-phosphate <=> 1-Deoxy-D-xylulose 5-phosphate + CO2 (R05636, EC 2.2.1.7). Catalysed by 1-deoxy-D-xylulose-5-phosphate synthase: dxs (OHB01_37805).
(2) 1-Deoxy-D-xylulose 5-phosphate <=> 2-C-Methyl-D-erythritol 4-phosphate. 2-C-Methyl-D-erythritol 4-phosphate + NADP+ <=> 1-Deoxy-D-xylulose 5-phosphate + NADPH + H+ (R05688, EC 1.1.1.267). Catalysed by 1-deoxy-D-xylulose-5-phosphate reductoisomerase: dxr (OHB01_21065).
(3) 2-C-Methyl-D-erythritol 4-phosphate <=> 4-(Cytidine 5'-diphospho)-2-C-methyl-D-erythritol. Reaction R05633. No gene is listed for this step.
(4) 4-(Cytidine 5'-diphospho)-2-C-methyl-D-erythritol <=> 2-Phospho-4-(cytidine 5'-diphospho)-2-C-methyl-D-erythritol. 4-(Cytidine 5'-diphospho)-2-C-methyl-D-erythritol + ATP <=> 2-Phospho-4-(cytidine 5'-diphospho)-2-C-methyl-D-erythritol + ADP (R05634, EC 2.7.1.148). Catalysed by 4-diphosphocytidyl-2-C-methyl-D-erythritol kinase: OHB01_05550.
(5) 2-Phospho-4-(cytidine 5'-diphospho)-2-C-methyl-D-erythritol <=> 2-C-Methyl-D-erythritol 2,4-cyclodiphosphate. 2-Phospho-4-(cytidine 5'-diphospho)-2-C-methyl-D-erythritol <=> 2-C-Methyl-D-erythritol 2,4-cyclodiphosphate + CMP (R05637, EC 4.6.1.12). Catalysed by 2-C-methyl-D-erythritol 2,4-cyclodiphosphate synthase: ispF (OHB01_15500).
(6) 2-C-Methyl-D-erythritol 2,4-cyclodiphosphate <=> 1-Hydroxy-2-methyl-2-butenyl 4-diphosphate. 2-C-Methyl-D-erythritol 2,4-cyclodiphosphate + 2 Reduced ferredoxin <=> 1-Hydroxy-2-methyl-2-butenyl 4-diphosphate + H2O + 2 Oxidized ferredoxin (R08689, EC 1.17.7.1). Catalysed by (E)-4-hydroxy-3-methylbut-2-enyl-diphosphate synthase: ispG (OHB01_21075). Alternatively: 1-Hydroxy-2-methyl-2-butenyl 4-diphosphate + H2O + Oxidized flavodoxin <=> 2-C-Methyl-D-erythritol 2,4-cyclodiphosphate + Reduced flavodoxin (R10859, EC 1.17.7.3). Catalysed by (E)-4-hydroxy-3-methylbut-2-enyl-diphosphate synthase: ispG.
(7) 1-Hydroxy-2-methyl-2-butenyl 4-diphosphate <=> Isopentenyl diphosphate. 1-Hydroxy-2-methyl-2-butenyl 4-diphosphate + 2 Reduced ferredoxin + 2 H+ <=> Isopentenyl diphosphate + 2 Oxidized ferredoxin + H2O (R05884, EC 1.17.7.4). Catalysed by 4-hydroxy-3-methylbut-2-en-1-yl diphosphate reductase: OHB01_04780, ispH (OHB01_28795).
(8) Isopentenyl diphosphate <=> Dimethylallyl diphosphate (R01123, EC 5.3.3.2). Catalysed by isopentenyl-diphosphate Delta-isomerase: idi (OHB01_09830).

Methylaspartate cycle (module M00740, partly present):
(1) Oxaloacetate + Acetyl-CoA <=> Citrate. Reaction R00351 (OHB01_15745, OHB01_35500, OHB01_16670), as in step 1 of module M00009.
(2) Citrate <=> cis-Aconitate. Reaction R01325 (OHB01_37850), as in step 2 of module M00009.
(3) cis-Aconitate <=> Isocitrate. Reaction R01900 (OHB01_37850), as in step 2 of module M00009.
(4) Isocitrate <=> Oxalosuccinate. Reaction R01899 (OHB01_16680), as in step 3 of module M00009.
(5) Oxalosuccinate <=> 2-Oxoglutarate. Reaction R00268 (OHB01_16680), as in step 3 of module M00009.
(6) 2-Oxoglutarate <=> L-Glutamate. L-Glutamate + NADP+ + H2O <=> 2-Oxoglutarate + Ammonia + NADPH + H+ (R00248, EC 1.4.1.13, 1.4.1.3, 1.4.1.4). Catalysed by glutamate dehydrogenase (NAD(P)+): OHB01_22335; glutamate dehydrogenase (NADP+): gdhA (OHB01_36520); glutamate synthase (NADPH) large chain: gltB (OHB01_24660); glutamate synthase (NADPH) small chain: OHB01_24665.
(7) L-Glutamate <=> L-threo-3-Methylaspartate. Reaction R00262. No gene is listed for this step.
(8) L-threo-3-Methylaspartate <=> Mesaconate. L-threo-3-Methylaspartate <=> Mesaconate + Ammonia (R03696, EC 4.3.1.2). Catalysed by methylaspartate ammonia-lyase: OHB01_26590.
(9) Mesaconate <=> 2-Methylfumaryl-CoA. Reaction R10904. No gene is listed for this step.
(10) 2-Methylfumaryl-CoA <=> L-erythro-3-Methylmalyl-CoA. Reaction R05076. No gene is listed for this step.
(11) L-erythro-3-Methylmalyl-CoA <=> Glyoxylate. Reaction R00934. No gene is listed for this step.
(12) Glyoxylate + Acetyl-CoA <=> L-Malyl-CoA. Reaction R00473. No gene is listed for this step.
(13) L-Malyl-CoA <=> (S)-Malate. Reaction R10612. No gene is listed for this step.
(14) (S)-Malate <=> Oxaloacetate. Reaction R00342 (OHB01_01450), as in step 10 of module M00009.

Cobalamin biosynthesis, aerobic, uroporphyrinogen III => precorrin 2 => cobyrinate a,c-diamide (module M00925, partly present):
(1) Uroporphyrinogen III <=> Precorrin 2. Reaction R03194 (cobA, OHB01_13385), as in step 6 of module M00846.
(2) Precorrin 2 <=> Precorrin 3A. S-Adenosyl-L-methionine + Precorrin 2 <=> S-Adenosyl-L-homocysteine + Precorrin 3A + H+ (R03948, EC 2.1.1.130). Catalysed by precorrin-2/cobalt-factor-2 C20-methyltransferase: cobI.
(3) Precorrin 3A <=> Precorrin 3B. Reaction R05217. No gene is listed for this step.
(4) Precorrin 3B <=> Precorrin 4. S-Adenosyl-L-methionine + Precorrin 3B <=> S-Adenosyl-L-homocysteine + Precorrin 4 (R05180, EC 2.1.1.131). Catalysed by cobalt-precorrin 5A hydrolase / cobalt-factor III methyltransferase / precorrin-3B C17-methyltransferase: cobJ.
(5) Precorrin 4 <=> Precorrin 5. S-Adenosyl-L-methionine + Precorrin 4 <=> S-Adenosyl-L-homocysteine + Precorrin 5 (R05181, EC 2.1.1.133). Catalysed by precorrin-4/cobalt-precorrin-4 C11-methyltransferase: cobM.
(6) Precorrin 5 <=> Precorrin 6X. Reaction R05219. No gene is listed for this step.
(7) Precorrin 6X <=> Precorrin 6Y. Reaction R05150. No gene is listed for this step.
(8) Precorrin 6Y <=> Precorrin 8X. 2 S-Adenosyl-L-methionine + Precorrin 6Y <=> 2 S-Adenosyl-L-homocysteine + Precorrin 8X + CO2 (R05149, EC 2.1.1.132). Catalysed by precorrin-6B C5,15-methyltransferase / cobalt-precorrin-6B C5,C15-methyltransferase: cbiE.
(9) Precorrin 8X <=> Hydrogenobyrinate (R05177, EC 5.4.99.61). Catalysed by precorrin-8X/cobalt-precorrin-8 methylmutase: OHB01_28625.
(10) Hydrogenobyrinate <=> Hydrogenobyrinate a,c diamide. Hydrogenobyrinate + 2 L-Glutamine + 2 ATP + 2 H2O <=> Hydrogenobyrinate a,c diamide + 2 Orthophosphate + 2 L-Glutamate + 2 ADP (R05224, EC 6.3.5.9). Catalysed by cobyrinic acid a,c-diamide synthase: OHB01_28665.
(11) Hydrogenobyrinate a,c diamide <=> Cob(II)yrinate a,c diamide. Hydrogenobyrinate a,c diamide + Cobalt ion + ATP + H2O <=> Cob(II)yrinate a,c diamide + Orthophosphate + ADP + H+ (R05227, EC 6.6.1.2). Catalysed by cobaltochelatase CobN: cobN (OHB01_28680).

De novo pyrimidine biosynthesis, glutamine (+ PRPP) => UMP (module M00051, partly present):
(1) L-Glutamine <=> Carbamoyl phosphate. Reaction R00575 (carB, carA), as in step 2 of module M00978.
(2) Carbamoyl phosphate <=> N-Carbamoyl-L-aspartate. Carbamoyl phosphate + L-Aspartate <=> Orthophosphate + N-Carbamoyl-L-aspartate (R01397, EC 2.1.3.2). Catalysed by aspartate carbamoyltransferase catalytic subunit: OHB01_23870.
(3) N-Carbamoyl-L-aspartate <=> (S)-Dihydroorotate. (S)-Dihydroorotate + H2O <=> N-Carbamoyl-L-aspartate (R01993, EC 3.5.2.3). Catalysed by dihydroorotase: OHB01_23875, OHB01_28850.
(4) (S)-Dihydroorotate <=> Orotate. (S)-Dihydroorotate + Quinone <=> Orotate + Hydroquinone (R01868, EC 1.3.5.2). Catalysed by dihydroorotate dehydrogenase: OHB01_06960. Alternatively: (S)-Dihydroorotate + NAD+ <=> Orotate + H+ + NADH (R01869, EC 1.3.1.14). Catalysed by dihydroorotate dehydrogenase electron transfer subunit: OHB01_23890; dihydroorotate dehydrogenase (NAD+) catalytic subunit: OHB01_23895.
(5) Orotate + 5-Phospho-alpha-D-ribose 1-diphosphate <=> Orotidine 5'-phosphate. Orotidine 5'-phosphate + Diphosphate <=> Orotate + 5-Phospho-alpha-D-ribose 1-diphosphate (R01870, EC 2.4.2.10). Catalysed by orotate phosphoribosyltransferase: pyrE (OHB01_12225).
(6) Orotidine 5'-phosphate <=> UMP. Orotidine 5'-phosphate <=> UMP + CO2 (R00965, EC 4.1.1.23). Catalysed by orotidine-5'-phosphate decarboxylase: pyrF (OHB01_23900).

Menaquinone biosynthesis, chorismate (+ polyprenyl-PP) => menaquinol (module M00116, partly present):
(1) Chorismate <=> Isochorismate (R01717, EC 5.4.4.2). Catalysed by menaquinone-specific isochorismate synthase: OHB01_30205.
(2) Isochorismate <=> 2-Succinyl-5-enolpyruvyl-6-hydroxy-3-cyclohexene-1-carboxylate. Isochorismate + 2-Oxoglutarate <=> 2-Succinyl-5-enolpyruvyl-6-hydroxy-3-cyclohexene-1-carboxylate + CO2 (R08165, EC 2.2.1.9). Catalysed by 2-succinyl-5-enolpyruvyl-6-hydroxy-3-cyclohexene-1-carboxylate synthase: menD (OHB01_30245).
(3) 2-Succinyl-5-enolpyruvyl-6-hydroxy-3-cyclohexene-1-carboxylate <=> (1R,6R)-6-Hydroxy-2-succinylcyclohexa-2,4-diene-1-carboxylate. Reaction R08166. No gene is listed for this step.
(4) (1R,6R)-6-Hydroxy-2-succinylcyclohexa-2,4-diene-1-carboxylate <=> 2-Succinylbenzoate. 2-Succinylbenzoate + H2O <=> (1R,6R)-6-Hydroxy-2-succinylcyclohexa-2,4-diene-1-carboxylate (R04031, EC 4.2.1.113). Catalysed by o-succinylbenzoate synthase: menC (OHB01_34795), OHB01_37085.
(5) 2-Succinylbenzoate <=> 2-Succinylbenzoyl-CoA. ATP + 2-Succinylbenzoate + CoA <=> AMP + Diphosphate + 2-Succinylbenzoyl-CoA (R04030, EC 6.2.1.26). Catalysed by o-succinylbenzoate---CoA ligase: OHB01_30255.
(6) 2-Succinylbenzoyl-CoA <=> 1,4-Dihydroxy-2-naphthoyl-CoA. 2-Succinylbenzoyl-CoA <=> 1,4-Dihydroxy-2-naphthoyl-CoA + H2O (R07263, EC 4.1.3.36). Catalysed by naphthoate synthase: menB (OHB01_30250), OHB01_31675.
(7) 1,4-Dihydroxy-2-naphthoyl-CoA <=> 1,4-Dihydroxy-2-naphthoate. Reaction R07262. No gene is listed for this step.
(8) 1,4-Dihydroxy-2-naphthoate + all-trans-Polyprenyl diphosphate <=> Demethylmenaquinol. all-trans-Polyprenyl diphosphate + 1,4-Dihydroxy-2-naphthoate <=> Demethylmenaquinol + Diphosphate + CO2 (R10757, EC 2.5.1.74). Catalysed by 1,4-dihydroxy-2-naphthoate polyprenyltransferase: OHB01_21340.
(9) Demethylmenaquinol <=> Menaquinol. Demethylmenaquinol + S-Adenosyl-L-methionine <=> Menaquinol + S-Adenosyl-L-homocysteine (R09736, EC 2.1.1.163). Catalysed by demethylmenaquinone methyltransferase / 2-methoxy-6-polyprenyl-1,4-benzoquinol methylase: OHB01_13475.

Pyocyanine biosynthesis, chorismate => pyocyanine (module M00835, partly present):
(1) Chorismate <=> 2-Amino-2-deoxyisochorismate. 2-Amino-2-deoxyisochorismate + L-Glutamate <=> Chorismate + L-Glutamine (R08956, EC 2.6.1.86). Catalysed by 2-amino-4-deoxychorismate synthase: OHB01_22670.
(2) 2-Amino-2-deoxyisochorismate <=> (5S,6S)-6-Amino-5-hydroxycyclohexa-1,3-diene-1-carboxylate. 2-Amino-2-deoxyisochorismate + H2O <=> (5S,6S)-6-Amino-5-hydroxycyclohexa-1,3-diene-1-carboxylate + Pyruvate (R11463, EC 3.3.2.15). Catalysed by trans-2,3-dihydro-3-hydroxyanthranilic acid synthase: OHB01_22665.
(3) (5S,6S)-6-Amino-5-hydroxycyclohexa-1,3-diene-1-carboxylate <=> (1R,6S)-6-Amino-5-oxocyclohex-2-ene-1-carboxylate (R09707, EC 5.3.3.17). Catalysed by trans-2,3-dihydro-3-hydroxyanthranilate isomerase: OHB01_22675.
(4) (1R,6S)-6-Amino-5-oxocyclohex-2-ene-1-carboxylate <=> (1R,5aS,6R)-4a-Hydroxy-1,4,4a,5,5a,6,9,10a-octahydrophenazine-1,6-dicarboxylate. 2 (1R,6S)-6-Amino-5-oxocyclohex-2-ene-1-carboxylate <=> (1R,5aS,6R)-4a-Hydroxy-1,4,4a,5,5a,6,9,10a-octahydrophenazine-1,6-dicarboxylate + H2O (R11568). Catalysed by phenazine biosynthesis protein: OHB01_22655.
(5) (1R,5aS,6R)-4a-Hydroxy-1,4,4a,5,5a,6,9,10a-octahydrophenazine-1,6-dicarboxylate <=> (1R,6R)-1,4,5,5a,6,9-Hexahydrophenazine-1,6-dicarboxylate. (1R,5aS,6R)-4a-Hydroxy-1,4,4a,5,5a,6,9,10a-octahydrophenazine-1,6-dicarboxylate <=> (1R,6R)-1,4,5,5a,6,9-Hexahydrophenazine-1,6-dicarboxylate + H2O (R11569). Catalysed by phenazine biosynthesis protein: OHB01_22655.
(6) (1R,6R)-1,4,5,5a,6,9-Hexahydrophenazine-1,6-dicarboxylate <=> (1R,10aS)-1,4,10,10a-Tetrahydrophenazine-1-carboxylate. (1R,6R)-1,4,5,5a,6,9-Hexahydrophenazine-1,6-dicarboxylate + Oxygen <=> (1R,10aS)-1,4,10,10a-Tetrahydrophenazine-1-carboxylate + Hydrogen peroxide + CO2 (R11570). Non-enzymatic.
(7) (1R,10aS)-1,4,10,10a-Tetrahydrophenazine-1-carboxylate <=> (10aS)-10,10a-Dihydrophenazine-1-carboxylate. (1R,10aS)-1,4,10,10a-Tetrahydrophenazine-1-carboxylate + Oxygen <=> (10aS)-10,10a-Dihydrophenazine-1-carboxylate + Hydrogen peroxide (R11491, EC 1.10.3.16). Catalysed by dihydrophenazinedicarboxylate synthase: phzG (OHB01_22680).
(8) (10aS)-10,10a-Dihydrophenazine-1-carboxylate <=> 5,10-Dihydrophenazine-1-carboxylate (R11576). Non-enzymatic.
(9) 5,10-Dihydrophenazine-1-carboxylate <=> Phenazine-1-carboxylate. 5,10-Dihydrophenazine-1-carboxylate + Oxygen <=> Phenazine-1-carboxylate + Hydrogen peroxide (R11577). Non-enzymatic.
(10) Phenazine-1-carboxylate <=> 5-Methylphenazine-1-carboxylate. Reaction R11533. No gene is listed for this step.
(11) 5-Methylphenazine-1-carboxylate <=> Pyocyanine. 5-Methylphenazine-1-carboxylate + NADH + Oxygen <=> Pyocyanine + NAD+ + CO2 + H2O (R11346, EC 1.14.13.218). Catalysed by 5-methylphenazine-1-carboxylate 1-monooxygenase: OHB01_22695, OHB01_30820.

Shikimate pathway, phosphoenolpyruvate + erythrose-4P => chorismate (module M00022, partly present):
(1) Phosphoenolpyruvate + D-Erythrose 4-phosphate <=> 2-Dehydro-3-deoxy-D-arabino-heptonate 7-phosphate. Phosphoenolpyruvate + D-Erythrose 4-phosphate + H2O <=> 2-Dehydro-3-deoxy-D-arabino-heptonate 7-phosphate + Orthophosphate (R01826, EC 2.5.1.54). Catalysed by 3-deoxy-7-phosphoheptulonate synthase: OHB01_22660, OHB01_33215; 3-deoxy-7-phosphoheptulonate synthase: aroF (OHB01_07935), aroF (OHB01_23705).
(2) 2-Dehydro-3-deoxy-D-arabino-heptonate 7-phosphate <=> 3-Dehydroquinate. 2-Dehydro-3-deoxy-D-arabino-heptonate 7-phosphate <=> 3-Dehydroquinate + Orthophosphate (R03083, EC 4.2.3.4). Catalysed by 3-dehydroquinate synthase: aroB (OHB01_37275).
(3) 3-Dehydroquinate <=> 3-Dehydroshikimate. 3-Dehydroquinate <=> 3-Dehydroshikimate + H2O (R03084, EC 4.2.1.10). Catalysed by 3-dehydroquinate dehydratase II: aroQ (OHB01_37270).
(4) 3-Dehydroshikimate <=> Shikimate. Reaction R02413. No gene is listed for this step.
(5) Shikimate <=> Shikimate 3-phosphate. ATP + Shikimate <=> ADP + Shikimate 3-phosphate (R02412, EC 2.7.1.71). Catalysed by shikimate kinase: OHB01_02265, OHB01_37280.
(6) Shikimate 3-phosphate <=> 5-O-(1-Carboxyvinyl)-3-phosphoshikimate. Phosphoenolpyruvate + Shikimate 3-phosphate <=> Orthophosphate + 5-O-(1-Carboxyvinyl)-3-phosphoshikimate (R03460, EC 2.5.1.19). Catalysed by 3-phosphoshikimate 1-carboxyvinyltransferase: aroA (OHB01_03805).
(7) 5-O-(1-Carboxyvinyl)-3-phosphoshikimate <=> Chorismate. 5-O-(1-Carboxyvinyl)-3-phosphoshikimate <=> Chorismate + Orthophosphate (R01714, EC 4.2.3.5). Catalysed by chorismate synthase: aroC (OHB01_37285).

F420 biosynthesis, archaea (module M00378, partly present):
(1) 5-Amino-6-(1-D-ribitylamino)uracil <=> 5-Amino-5-(4-hydroxybenzyl)-6-(D-ribitylimino)-5,6-dihydrouracil. 5-Amino-6-(1-D-ribitylamino)uracil + L-Tyrosine + S-Adenosyl-L-methionine <=> 5-Amino-5-(4-hydroxybenzyl)-6-(D-ribitylimino)-5,6-dihydrouracil + Iminoglycine + L-Methionine + 5'-Deoxyadenosine (R12161, EC 2.5.1.147). Catalysed by FO synthase: OHB01_17490.
(2) 5-Amino-5-(4-hydroxybenzyl)-6-(D-ribitylimino)-5,6-dihydrouracil <=> 7,8-Didemethyl-8-hydroxy-5-deazariboflavin. 5-Amino-5-(4-hydroxybenzyl)-6-(D-ribitylimino)-5,6-dihydrouracil + S-Adenosyl-L-methionine <=> 7,8-Didemethyl-8-hydroxy-5-deazariboflavin + Ammonia + L-Methionine + 5'-Deoxyadenosine (R12162, EC 4.3.1.32). Catalysed by FO synthase: OHB01_17490.
(3) New starting compound: (2S)-2-Phospholactate <=> (2S)-Lactyl-2-diphospho-5'-guanosine. (2S)-2-Phospholactate + GTP <=> (2S)-Lactyl-2-diphospho-5'-guanosine + Diphosphate (R09397, EC 2.7.7.68). Catalysed by 2-phospho-L-lactate/phosphoenolpyruvate guanylyltransferase: cofC (OHB01_02680).
(4) (2S)-Lactyl-2-diphospho-5'-guanosine + 7,8-Didemethyl-8-hydroxy-5-deazariboflavin <=> Coenzyme F420-0. 7,8-Didemethyl-8-hydroxy-5-deazariboflavin + (2S)-Lactyl-2-diphospho-5'-guanosine <=> Coenzyme F420-0 + GMP (R09398, EC 2.7.8.28). Catalysed by LPPG:FO 2-phospho-L-lactate transferase: cofD (OHB01_17505).
(5) Coenzyme F420-0 <=> Coenzyme F420-1. Coenzyme F420-0 + GTP + L-Glutamate <=> Coenzyme F420-1 + GDP + Orthophosphate (R09399, EC 6.3.2.31). Catalysed by dehydro coenzyme F420 reductase / coenzyme F420-0:L-glutamate ligase / coenzyme F420-1:gamma-L-glutamate ligase: OHB01_17500.
(6) Coenzyme F420-1 <=> Coenzyme F420. Coenzyme F420-1 + GTP + L-Glutamate <=> Coenzyme F420 + GDP + Orthophosphate (R09400, EC 6.3.2.34). Catalysed by dehydro coenzyme F420 reductase / coenzyme F420-0:L-glutamate ligase / coenzyme F420-1:gamma-L-glutamate ligase: OHB01_17500.

Purine degradation, xanthine => urea (module M00546, partly present):
(1) Xanthine <=> Urate. Reaction R02103 or R02107. No gene is listed for this step.
(2) Urate <=> 5-Hydroxyisourate. Urate + Oxygen + H2O <=> 5-Hydroxyisourate + Hydrogen peroxide (R02106, EC 1.7.3.3). Catalysed by urate oxidase: pucL (OHB01_23745). Alternatively: Urate + NADH + H+ + Oxygen <=> 5-Hydroxyisourate + NAD+ + H2O (R09514, EC 1.14.13.113). Catalysed by FAD-dependent urate hydroxylase: OHB01_18810.
(3) 5-Hydroxyisourate <=> 5-Hydroxy-2-oxo-4-ureido-2,5-dihydro-1H-imidazole-5-carboxylate. 5-Hydroxyisourate + H2O <=> 5-Hydroxy-2-oxo-4-ureido-2,5-dihydro-1H-imidazole-5-carboxylate (R06601, EC 3.5.2.17). Catalysed by 5-hydroxyisourate hydrolase: uraH (OHB01_23740).
(4) 5-Hydroxy-2-oxo-4-ureido-2,5-dihydro-1H-imidazole-5-carboxylate <=> (S)-Allantoin. 5-Hydroxy-2-oxo-4-ureido-2,5-dihydro-1H-imidazole-5-carboxylate <=> (S)-Allantoin + CO2 (R06604, EC 4.1.1.97). Catalysed by 2-oxo-4-hydroxy-4-carboxy-5-ureidoimidazoline decarboxylase: uraD (OHB01_23735).
(5) (S)-Allantoin <=> Allantoate. (S)-Allantoin + H2O <=> Allantoate (R02425, EC 3.5.2.5). Catalysed by allantoinase: allB (OHB01_23770).
(6) Allantoate <=> Urea. Allantoate + H2O <=> (S)-Ureidoglycolate + Urea (R02422, EC 3.5.3.4). Catalysed by allantoicase: alc (OHB01_23775).

Thiamine biosynthesis, prokaryotes, AIR (+ DXP/glycine) => TMP/TPP (module M00895, partly present):
(1) Sulfur-carrier protein <=> Adenylyl-[sulfur-carrier protein]. Reaction R07459. No gene is listed for this step.
(2) Adenylyl-[sulfur-carrier protein] <=> Thiocarboxy-[sulfur-carrier protein]. [Enzyme]-S-sulfanylcysteine + Adenylyl-[sulfur-carrier protein] + Reduced acceptor <=> AMP + Thiocarboxy-[sulfur-carrier protein] + [Enzyme]-cysteine + Acceptor (R07461, EC 2.8.1.4). Catalysed by tRNA uracil 4-sulfurtransferase: thiI (OHB01_23700).
(3) New starting compound: Glycine <=> Iminoglycine. Glycine + Oxygen <=> Iminoglycine + Hydrogen peroxide (R07463, EC 1.4.3.19). Catalysed by glycine oxidase: thiO (OHB01_23795), OHB01_38310.
(4) 1-Deoxy-D-xylulose 5-phosphate + Iminoglycine + Thiocarboxy-[sulfur-carrier protein] <=> 2-[(2R,5Z)-2-Carboxy-4-methylthiazol-5(2H)-ylidene]ethyl phosphate. 1-Deoxy-D-xylulose 5-phosphate + Iminoglycine + Thiocarboxy-[sulfur-carrier protein] <=> 2-[(2R,5Z)-2-Carboxy-4-methylthiazol-5(2H)-ylidene]ethyl phosphate + Sulfur-carrier protein + 2 H2O (R10247, EC 2.8.1.10). Catalysed by thiazole synthase: OHB01_23785.
(5) 2-[(2R,5Z)-2-Carboxy-4-methylthiazol-5(2H)-ylidene]ethyl phosphate <=> 2-(2-Carboxy-4-methylthiazol-5-yl)ethyl phosphate. Reaction R09977. No gene is listed for this step.
(6) New starting compound: Aminoimidazole ribotide <=> 4-Amino-2-methyl-5-(phosphooxymethyl)pyrimidine. Reaction R03472. No gene is listed for this step.
(7) 4-Amino-2-methyl-5-(phosphooxymethyl)pyrimidine <=> 4-Amino-5-hydroxymethyl-2-methylpyrimidine diphosphate. ATP + 4-Amino-2-methyl-5-(phosphooxymethyl)pyrimidine <=> ADP + 4-Amino-5-hydroxymethyl-2-methylpyrimidine diphosphate (R04509, EC 2.7.4.7). Catalysed by hydroxymethylpyrimidine/phosphomethylpyrimidine kinase: thiD (OHB01_02635).
(8) 4-Amino-5-hydroxymethyl-2-methylpyrimidine diphosphate + 2-(2-Carboxy-4-methylthiazol-5-yl)ethyl phosphate <=> Thiamin monophosphate. 4-Amino-5-hydroxymethyl-2-methylpyrimidine diphosphate + 2-(2-Carboxy-4-methylthiazol-5-yl)ethyl phosphate <=> Thiamin monophosphate + Diphosphate + CO2 (R10712, EC 2.5.1.3). Catalysed by thiamine-phosphate pyrophosphorylase: thiE (OHB01_23810).
(9) Thiamin monophosphate <=> Thiamin diphosphate. ATP + Thiamin monophosphate <=> ADP + Thiamin diphosphate (R00617, EC 2.7.4.16). Catalysed by thiamine-monophosphate kinase: OHB01_02650.

PreQ1 biosynthesis, GTP => 7-Aminomethyl-7-deazaguanine (module M00988, partly present):
(1) GTP <=> Formamidopyrimidine nucleoside triphosphate. Reaction R00428 (folE, OHB01_12865), as in step 1 of module M00126.
(2) Formamidopyrimidine nucleoside triphosphate <=> 2,5-Diaminopyrimidine nucleoside triphosphate. Reaction R05046 (folE, OHB01_12865), as in step 2 of module M00126.
(3) 2,5-Diaminopyrimidine nucleoside triphosphate <=> 2,5-Diamino-6-(5'-triphosphoryl-3',4'-trihydroxy-2'-oxopentyl)-amino-4-oxopyrimidine. Reaction R05048 (folE, OHB01_12865), as in step 3 of module M00126.
(4) 2,5-Diamino-6-(5'-triphosphoryl-3',4'-trihydroxy-2'-oxopentyl)-amino-4-oxopyrimidine <=> 7,8-Dihydroneopterin 3'-triphosphate. Reaction R04639 (folE, OHB01_12865), as in step 4 of module M00126.
(5) 7,8-Dihydroneopterin 3'-triphosphate <=> 6-Carboxy-5,6,7,8-tetrahydropterin. 7,8-Dihydroneopterin 3'-triphosphate + H2O <=> 6-Carboxy-5,6,7,8-tetrahydropterin + Acetaldehyde + Triphosphate (R09959, EC 4.1.2.50). Catalysed by 6-pyruvoyltetrahydropterin/6-carboxytetrahydropterin synthase: OHB01_12870.
(6) 6-Carboxy-5,6,7,8-tetrahydropterin <=> 7-Carboxy-7-carbaguanine. 6-Carboxy-5,6,7,8-tetrahydropterin <=> 7-Carboxy-7-carbaguanine + Ammonia (R10002, EC 4.3.99.3). Catalysed by 7-carboxy-7-deazaguanine synthase: OHB01_12875.
(7) 7-Carboxy-7-carbaguanine <=> 7-Cyano-7-carbaguanine. Reaction R09978. No gene is listed for this step.
(8) 7-Cyano-7-carbaguanine <=> 7-Aminomethyl-7-carbaguanine. Reaction R07605. No gene is listed for this step.

Methylcitrate cycle (module M00982, partly present):
(1) Oxaloacetate + Propanoyl-CoA <=> 2-Methylcitrate. 2-Methylcitrate + CoA <=> Propanoyl-CoA + Oxaloacetate + H2O (R00931, EC 2.3.3.5). Catalysed by 2-methylcitrate synthase: OHB01_16670.
(2) 2-Methylcitrate <=> 2-Methyl-trans-aconitate. Reaction R11263. No gene is listed for this step.
(3) 2-Methyl-trans-aconitate <=> (Z)-But-2-ene-1,2,3-tricarboxylate. Reaction R11264. No gene is listed for this step.
(4) (Z)-But-2-ene-1,2,3-tricarboxylate <=> (2S,3R)-3-Hydroxybutane-1,2,3-tricarboxylate. (2S,3R)-3-Hydroxybutane-1,2,3-tricarboxylate <=> (Z)-But-2-ene-1,2,3-tricarboxylate + H2O (R04425, EC 4.2.1.99). Catalysed by aconitate hydratase A / 2-methylisocitrate dehydratase: OHB01_37850.
(5) (2S,3R)-3-Hydroxybutane-1,2,3-tricarboxylate <=> Succinate. (2S,3R)-3-Hydroxybutane-1,2,3-tricarboxylate <=> Pyruvate + Succinate (R00409, EC 4.1.3.30). Catalysed by isocitrate/methylisocitrate lyase: aceA.
(6) Succinate <=> Fumarate. Reaction R02164 (OHB01_04640, OHB01_04675, OHB01_04635, OHB01_04680, OHB01_04645), as in step 8 of module M00009.
(7) Fumarate <=> (S)-Malate. Reaction R01082 (OHB01_04845, OHB01_04865), as in step 9 of module M00009.
(8) (S)-Malate <=> Oxaloacetate. Reaction R00342 (OHB01_01450), as in step 10 of module M00009.

Tryptophan metabolism, tryptophan => kynurenine => 2-aminomuconate (module M00038, partly present):
(1) L-Tryptophan <=> L-Formylkynurenine. L-Tryptophan + Oxygen <=> L-Formylkynurenine (R00678, EC 1.13.11.11). Catalysed by tryptophan 2,3-dioxygenase: OHB01_18115.
(2) L-Formylkynurenine <=> L-Kynurenine. Reaction R01959. No gene is listed for this step.
(3) L-Kynurenine <=> 3-Hydroxy-L-kynurenine. Reaction R01960. No gene is listed for this step.
(4) 3-Hydroxy-L-kynurenine <=> 3-Hydroxyanthranilate. 3-Hydroxy-L-kynurenine + H2O <=> 3-Hydroxyanthranilate + L-Alanine (R02668, EC 3.7.1.3). Catalysed by kynureninase: kynU (OHB01_08030).
(5) 3-Hydroxyanthranilate <=> 2-Amino-3-carboxymuconate semialdehyde. 3-Hydroxyanthranilate + Oxygen <=> 2-Amino-3-carboxymuconate semialdehyde (R02665, EC 1.13.11.6). Catalysed by 3-hydroxyanthranilate 3,4-dioxygenase: OHB01_10095.
(6) 2-Amino-3-carboxymuconate semialdehyde <=> 2-Aminomuconate semialdehyde. 2-Amino-3-carboxymuconate semialdehyde <=> 2-Aminomuconate semialdehyde + CO2 (R04323, EC 4.1.1.45). Catalysed by aminocarboxymuconate-semialdehyde decarboxylase: OHB01_10085.
(7) 2-Aminomuconate semialdehyde <=> 2-Aminomuconate. 2-Aminomuconate semialdehyde + NAD+ + H2O <=> 2-Aminomuconate + H+ + NADH (R03889, EC 1.2.1.32). Catalysed by aminomuconate-semialdehyde/2-hydroxymuconate-6-semialdehyde dehydrogenase: OHB01_10110, OHB01_32110.

Trehalose biosynthesis, D-glucose-1P => trehalose (module M00565, partly present):
(1) D-Glucose 1-phosphate <=> ADP-glucose. ATP + D-Glucose 1-phosphate <=> Diphosphate + ADP-glucose (R00948, EC 2.7.7.27). Catalysed by glucose-1-phosphate adenylyltransferase: glgC (OHB01_36170).
(2) ADP-glucose <=> Amylose. Reaction R02421. No gene is listed for this step.
(3) Amylose <=> Starch (R02110, EC 2.4.1.18). Catalysed by 1,4-alpha-glucan branching enzyme: glgB (OHB01_03155).
(4) Starch <=> Maltodextrin. Starch + n H2O <=> (n+1) Maltodextrin (R11261, EC 3.2.1.68). Catalysed by isoamylase: glgX (OHB01_19535), glgX (OHB01_37615).
(5) Maltodextrin <=> 1-alpha-D-[(1->4)-alpha-D-Glucosyl](n-1)-alpha-D-glucopyranoside (R01824, EC 5.4.99.15). Catalysed by (1->4)-alpha-D-glucan 1-alpha-D-glucosylmutase: treY (OHB01_19540).
(6) 1-alpha-D-[(1->4)-alpha-D-Glucosyl](n-1)-alpha-D-glucopyranoside <=> alpha,alpha-Trehalose. 1-alpha-D-[(1->4)-alpha-D-Glucosyl](n-1)-alpha-D-glucopyranoside + H2O <=> alpha,alpha-Trehalose + Maltodextrin (R11256, EC 3.2.1.141). Catalysed by maltooligosyltrehalose trehalohydrolase: treZ (OHB01_19545).

Betaine degradation, bacteria, betaine => pyruvate (module M00975, partly present):
(1) Betaine <=> N,N-Dimethylglycine. Reaction R13016. No gene is listed for this step.
(2) N,N-Dimethylglycine <=> Sarcosine. N,N-Dimethylglycine + Tetrahydrofolate + Oxygen <=> Sarcosine + 5,10-Methylenetetrahydrofolate + Hydrogen peroxide (R01564, EC 1.5.3.10). Catalysed by dimethylglycine oxidase: OHB01_19070.
(3) Sarcosine <=> Glycine. Sarcosine + H2O + Oxygen <=> Glycine + Formaldehyde + Hydrogen peroxide (R00610, EC 1.5.3.1). Catalysed by sarcosine oxidase, subunit alpha: OHB01_19090; sarcosine oxidase, subunit beta: OHB01_19080; sarcosine oxidase, subunit delta: OHB01_19085; sarcosine oxidase, subunit gamma: OHB01_19095. Alternatively: Sarcosine + Tetrahydrofolate + Oxygen <=> Glycine + 5,10-Methylenetetrahydrofolate + Hydrogen peroxide (R12967, EC 1.5.3.24). Catalysed by sarcosine oxidase, subunit alpha: OHB01_19090; sarcosine oxidase, subunit beta: OHB01_19080; sarcosine oxidase, subunit delta: OHB01_19085; sarcosine oxidase, subunit gamma: OHB01_19095.
(4) Glycine <=> L-Serine. 5,10-Methylenetetrahydrofolate + Glycine + H2O <=> Tetrahydrofolate + L-Serine (R00945, EC 2.1.2.1). Catalysed by glycine hydroxymethyltransferase: OHB01_19075, OHB01_37540.
(5) L-Serine <=> Pyruvate. L-Serine <=> Pyruvate + Ammonia (R00220, EC 4.3.1.17, 4.3.1.19). Catalysed by L-serine dehydratase: OHB01_20290; threonine dehydratase: ilvA (OHB01_05035), OHB01_18355.

NAD biosynthesis, tryptophan => quinolinate => NAD (module M00912, partly present):
(1) L-Tryptophan <=> L-Formylkynurenine. Reaction R00678 (OHB01_18115), as in step 1 of module M00038.
(2) L-Formylkynurenine <=> L-Kynurenine. Reaction R01959. No gene is listed for this step.
(3) L-Kynurenine <=> 3-Hydroxy-L-kynurenine. Reaction R01960. No gene is listed for this step.
(4) 3-Hydroxy-L-kynurenine <=> 3-Hydroxyanthranilate. Reaction R02668 (kynU), as in step 4 of module M00038.
(5) 3-Hydroxyanthranilate <=> 2-Amino-3-carboxymuconate semialdehyde. Reaction R02665 (OHB01_10095), as in step 5 of module M00038.
(6) 2-Amino-3-carboxymuconate semialdehyde <=> Quinolinate. Quinolinate + H2O <=> 2-Amino-3-carboxymuconate semialdehyde (R04293). Non-enzymatic.
(7) Quinolinate <=> Nicotinate D-ribonucleotide. Reaction R03348. No gene is listed for this step.
(8) Nicotinate D-ribonucleotide <=> Deamino-NAD+. ATP + Nicotinate D-ribonucleotide <=> Diphosphate + Deamino-NAD+ (R03005, EC 2.7.7.1, 2.7.7.18). Catalysed by nicotinate-nucleotide adenylyltransferase: nadD (OHB01_39785); HTH-type transcriptional regulator, transcriptional repressor of NAD biosynthesis genes: OHB01_14465.
(9) Deamino-NAD+ <=> NAD+. ATP + Deamino-NAD+ + L-Glutamine + H2O <=> AMP + Diphosphate + NAD+ + L-Glutamate (R00257, EC 6.3.5.1). Catalysed by NAD+ synthase (glutamine-hydrolysing): OHB01_23155.

Pyrimidine degradation, uracil => beta-alanine, thymine => 3-aminoisobutanoate (module M00046, partly present):
(1) Uracil <=> 5,6-Dihydrouracil. Reaction R00978 or R00977. No gene is listed for this step.
(2) 5,6-Dihydrouracil <=> 3-Ureidopropionate. 5,6-Dihydrouracil + H2O <=> 3-Ureidopropionate (R02269, EC 3.5.2.2). Catalysed by dihydropyrimidinase: hydA (OHB01_18590).
(3) 3-Ureidopropionate <=> beta-Alanine. 3-Ureidopropionate + H2O <=> beta-Alanine + CO2 + Ammonia (R00905, EC 3.5.1.6). Catalysed by beta-ureidopropionase / N-carbamoyl-L-amino-acid hydrolase: OHB01_30640.
(4) New starting compound: Thymine <=> (R)-5,6-Dihydrothymine. Reaction R01415 or R11026. No gene is listed for this step.
(5) (R)-5,6-Dihydrothymine <=> (R)-3-Ureidoisobutyrate. (R)-5,6-Dihydrothymine + H2O <=> (R)-3-Ureidoisobutyrate (R03055, EC 3.5.2.2). Catalysed by dihydropyrimidinase: hydA.
(6) (R)-3-Ureidoisobutyrate <=> (R)-3-Amino-2-methylpropanoate. (R)-3-Ureidoisobutyrate + H2O <=> (R)-3-Amino-2-methylpropanoate + CO2 + Ammonia (R04666, EC 3.5.1.6). Catalysed by beta-ureidopropionase / N-carbamoyl-L-amino-acid hydrolase: OHB01_30640.

Glucuronate degradation, glucuronate => pyruvate + glyceraldehyde-3P (module M00061, partly present):
(1) D-Glucuronate <=> D-Fructuronate. Reaction R01482. No gene is listed for this step.
(2) D-Fructuronate <=> D-Mannonate. D-Mannonate + NAD+ <=> D-Fructuronate + NADH + H+ (R02454, EC 1.1.1.57). Catalysed by fructuronate reductase: OHB01_08900.
(3) D-Mannonate <=> 2-Dehydro-3-deoxy-D-gluconate. D-Mannonate <=> 2-Dehydro-3-deoxy-D-gluconate + H2O (R05606, EC 4.2.1.8). Catalysed by mannonate dehydratase: OHB01_08895, OHB01_31155.
(4) 2-Dehydro-3-deoxy-D-gluconate <=> 2-Dehydro-3-deoxy-6-phospho-D-gluconate. ATP + 2-Dehydro-3-deoxy-D-gluconate <=> ADP + 2-Dehydro-3-deoxy-6-phospho-D-gluconate (R01541, EC 2.7.1.45). Catalysed by 2-dehydro-3-deoxygluconokinase: OHB01_08880, OHB01_10915, OHB01_14655, OHB01_32220.
(5) 2-Dehydro-3-deoxy-6-phospho-D-gluconate <=> Pyruvate + D-Glyceraldehyde 3-phosphate. Reaction R05605 (OHB01_10920, eda), as in step 4 of module M00008.
